Cell wall biosynthesis in Staphylococcus epidermidis NIHLM031
Subsystem of AGORA2 Staphylococcus epidermidis NIHLM031, a genome-scale metabolic model of Staphylococcus epidermidis NIHLM031, version 2.01. It holds 83 reactions and 48 genes.

reaction | equation | compartment | EC | gene rule | PMID
ADDGAL: dTDP-4-amino-4,6-dideoxy-D-glucose ammonia-lyase(dTDP-3-oxo-4,6-dideoxy-D-glucose-forming) | dTDP-4-amino-4,6-dideoxy-D-galactose <-> dTDP-3-oxo-4,6-dideoxy-D-glucose + Ammonium | cytosol | - | HMPREF9980_RS00850 or WP_002475595.1 | -
CDPEAS: R07384 | CMP + 2 H+ + Plasmenylethanolamine <-> 1-Alkenyl-2-acylglycerol + CDP-ethanolamine(1-) | cytosol | - | HMPREF9980_RS10195 or WP_002446226.1 | -
CDPGLYCGPT: CDP-glycerol polyglycerophosphate glycerophosphotransferase | N-Acetyl-beta-D-mannosaminyl-1,4-N-acetyl-D- glucosaminyldiphosphoundecaprenol + 45 CDPglycerol <-> 45 CMP + 45 H+ + Prenol-45n teichoic acid | cytosol | - | HMPREF9980_RS03155 and HMPREF9980_RS03985 | -
ALAPGPL: D-alanine-polyphosphoribitol ligase | 45 D-alanine + 45 ATP + Prenol-45n teichoic acid -> 45 AMP + 45 H2O + 45 Diphosphate + Prenol-45n teichoic acid-alanine substituted | cytosol | - | HMPREF9980_RS06940 and (dltC or HMPREF9980_RS06935) and HMPREF9980_RS06925 and HMPREF9980_RS06930 | -
TECAAE: Teichoic acid D-alanine substituted export | Peptidoglycan polymer (n-1 subunits) + Prenol-45n teichoic acid-alanine substituted <-> glycerol teichoic acid (n=45), linked, D-ala substituted + Undecaprenyl phosphate | cytosol | - | (HMPREF9980_RS01700 or HMPREF9980_RS03145) and (HMPREF9980_RS01695 or HMPREF9980_RS03150) | -
ACGAMT: UDP-N-acetylglucosamine:undecaprenylphosphate N-acetylglucosamine -1-phosphate transferase | UDP-N-acetyl-alpha-D-glucosamine(2-) + Undecaprenyl phosphate -> UMP + Undecaprenyl diphospho N-acetyl-glucosamine | cytosol | 2.7.8.33 | HMPREF9980_RS06475 | -
TECA4S: Minor teichoic acid synthesis (n=30) | H2O + 30 UDP-N-acetyl-D-galactosamine(2-) + 30 UDPglucose <-> minor teichoic acid (acetylgalactosamine glucose phosphate, n=30) + 30 UDP + 30 UMP | cytosol | - | - | -
PAPPT2: phospho-N-acetylmuramoyl-pentapeptide-transferase (gamma-glutamate) | UDP-N-acetylmuramoyl-L-alanyl-gamma-D-glutamyl-L-lysyl-D-alanyl-D-alanine + Undecaprenyl phosphate -> Undecaprenyl-diphospho-N-acetylmuramoyl-L-alanyl-gamma-D-glutamyl-L-lysyl-D-alanyl-D-alanine + UMP | cytosol | 2.7.8.13 | WP_002446226.1 or HMPREF9980_RS10195 | -
UAGPT2: UDP-N-acetylglucosamine-N-acetylmuramyl-(pentapeptide)pyrophosphoryl-undecaprenol N-acetylglucosamine transferase | Undecaprenyl-diphospho-N-acetylmuramoyl-L-alanyl-gamma-D-glutamyl-L-lysyl-D-alanyl-D-alanine + UDP-N-acetyl-alpha-D-glucosamine(2-) -> H+ + Undecaprenyl-diphospho-N-acetylmuramoyl-(N-acetylglucosamine)-L-alanyl-gamma-D-glutamyl-L-lysyl-D-alanyl-D-alanine + UDP | cytosol | 2.4.1.227 | HMPREF9980_RS08215 or WP_002457662.1 | -
GLNSP2: glutamine synthetase (uaaGgla) | ATP + Ammonium + Undecaprenyl-diphospho-N-acetylmuramoyl-(N-acetylglucosamine)-L-alanyl-gamma-D-glutamyl-L-lysyl-D-alanyl-D-alanine -> ADP + H+ + phosphate + Undecaprenyl-diphospho-N-acetylmuramoyl-(N-acetylglucosamine)-L-alanyl-D-isoglutaminyl-L-lysyl-D-alanyl-D-alanine | cytosol | 6.3.1.2 | HMPREF9980_RS09590 | -
PAPPT3: phospho-N-acetylmuramoyl-pentapeptide-transferase (meso-2,6-diaminopimelate) | Undecaprenyl phosphate + UDP-N-acetylmuramoyl-L-alanyl-D-glutamyl-meso-2,6-diaminopimeloyl-D-alanyl-D-alanine -> Undecaprenyl-diphospho-N-acetylmuramoyl-L-alanyl-D-glutamyl-meso-2,6-diaminopimeloyl-D-alanyl-D-alanine + UMP | cytosol | 2.7.8.13 | WP_002446226.1 or HMPREF9980_RS10195 | -
UAGPT3: UDP-N-acetylglucosamine-N-acetylmuramyl-(pentapeptide)pyrophosphoryl-undecaprenol N-acetylglucosamine transferase | UDP-N-acetyl-alpha-D-glucosamine(2-) + Undecaprenyl-diphospho-N-acetylmuramoyl-L-alanyl-D-glutamyl-meso-2,6-diaminopimeloyl-D-alanyl-D-alanine -> H+ + Undecaprenyl-diphospho-N-acetylmuramoyl-(N-acetylglucosamine)-L-ala-D-glu-meso-2,6-diaminopimeloyl-D-ala-D-ala + UDP | cytosol | 2.4.1.227 | WP_002457662.1 or HMPREF9980_RS08215 | -
GLNSP3: glutamine synthetase (uaagmda) | ATP + Ammonium + Undecaprenyl-diphospho-N-acetylmuramoyl-(N-acetylglucosamine)-L-ala-D-glu-meso-2,6-diaminopimeloyl-D-ala-D-ala -> ADP + H+ + phosphate + Undecaprenyl-diphospho-N-acetylmuramoyl-(N-acetylglucosamine)-L-alanyl-D-glutaminyl-meso-2,6-diaminopimeloyl-D-alanyl-D-alanine | cytosol | 6.3.1.2 | HMPREF9980_RS09590 | -
PEPGLY: Peptidoglycan subunit synthesis | Peptidoglycan polymer (n-1 subunits) + H+ + Undecaprenyl-diphospho-N-acetylmuramoyl-(N-acetylglucosamine)-L-ala-D-glu-meso-2,6-diaminopimeloyl-D-ala-D-ala -> Peptidoglycan polymer (n subunits) + CO2 + Undecaprenyl diphosphate | cytosol | - | HMPREF9980_RS11620 or HMPREF9980_RS08090 | -
UDCPDP: undecaprenyl-diphosphatase | H2O + Undecaprenyl diphosphate -> H+ + phosphate + Undecaprenyl phosphate | cytosol | 3.6.1.27 | WP_002501028.1 or HMPREF9980_RS07450 | -
TECAGE: Teichoic acid glucose substituted export | Peptidoglycan polymer (n-1 subunits) + Prenol-45n teichoic acid-glucose substituted <-> glycerol teichoic acid (n=45), linked, glucose substituted + Undecaprenyl phosphate | cytosol | - | (HMPREF9980_RS03150 or HMPREF9980_RS01695) and (HMPREF9980_RS01700 or HMPREF9980_RS03145) | -
TECAUE: Teichoic acid unsubstituted export | Peptidoglycan polymer (n-1 subunits) + Prenol-45n teichoic acid <-> glycerol teichoic acid (n=45), linked, unsubstituted + Undecaprenyl phosphate | cytosol | - | (HMPREF9980_RS01695 or HMPREF9980_RS03150) and (HMPREF9980_RS01700 or HMPREF9980_RS03145) | -
PGPGT: Polyglycerol-phosphate alpha-glucosyltransferase | Prenol-45n teichoic acid + 45 UDPglucose <-> 45 H+ + Prenol-45n teichoic acid-glucose substituted + 45 UDP | cytosol | - | HMPREF9980_RS04845 or HMPREF9980_RS04415 or HMPREF9980_RS02445 or HMPREF9980_RS04840 or HMPREF9980_RS02695 | -
ETHAAL: Ethanolamine ammonia-lyase | Ethanolamine -> Acetaldehyde + Ammonium | cytosol | 4.3.1.7 | HMPREF9980_RS01880 or WP_002458558.1 | -
G1PACT: glucosamine-1-phosphate N-acetyltransferase | Acetyl-CoA + D-Glucosamine 1-phosphate -> N-Acetyl-D-glucosamine 1-phosphate + CoA + H+ | cytosol | 2.3.1.157 | 979214.3.2347_5_4.peg | -
GLNSP1: glutamine synthetase (uaaAgld) | ATP + Ammonium + Undecaprenyl-diphospho-N-acetylmuramoyl-(N-acetylglucosamine)-L-alanyl-D-glutamyl-L-lysyl-D-alanyl-D-alanine -> ADP + H+ + phosphate + Undecaprenyl-diphospho-N-acetylmuramoyl-(N-acetylglucosamine)-L-alanyl-D-glutaminyl-L-lysyl-D-alanyl-D-alanine | cytosol | 6.3.1.2 | HMPREF9980_RS09590 | -
HDG3PACT: Hexadecanoyl(palmitoyl)-glycerol-3-phosphate O-acyltransferase | Glycerol 3-phosphate + fa6coa,Iso-C16:0 CoA Isohexadecanoyl-CoA <-> 1-hexadecanoyl-sn-glycerol 3-phosphate + CoA | cytosol | - | plsY or (HMPREF9980_RS08570 and HMPREF9980_RS09970) | -
IHDUDPMG: isoheptadecanoyl-UDP-glucosyltransferase (monoglucosyl) | 1,2-Diisoheptadecanoyl-sn-glycerol + UDPglucose <-> H+ + Monoglucosyl-1,2 diisoheptadecanoylglycerol + UDP | cytosol | - | HMPREF9980_RS10835 | -
IHDUDPG: isoheptadecanoyl-UDP-glucosyltransferase (diglucosyl) | Monoglucosyl-1,2 diisoheptadecanoylglycerol + UDPglucose <-> Diglucosyl-1,2 diisoheptadecanoylglycerol + H+ + UDP | cytosol | - | HMPREF9980_RS10835 | -
TECA1SI17: isoheptadecanoyl-lipoteichoic acid synthesis (n=24), linked, unsubstituted | 24 CDPglycerol + Diglucosyl-1,2 diisoheptadecanoylglycerol <-> 24 CMP + 24 H+ + Isoheptadecanoyllipoteichoic acid (n=24), linked, unsubstituted | cytosol | 2.7.8.12 | HMPREF9980_RS03985 | -
TECA2SI17: Isoheptadecanoyl-lipoteichoic acid synthesis n=24 linked glucose substituted | Isoheptadecanoyllipoteichoic acid (n=24), linked, unsubstituted + 24 UDPglucose <-> 24 H+ + Isoheptadecanoyllipoteichoic acid (n=24), linked, glucose substituted + 24 UDP | cytosol | - | HMPREF9980_RS02695 or HMPREF9980_RS04840 or HMPREF9980_RS02445 or HMPREF9980_RS04415 or HMPREF9980_RS04845 | -
TECA3SI17: Isoheptadecanoyl-lipoteichoic acid synthesis n=24 unlinked D-alanine substituted | 24 D-alanine + 24 ATP + Isoheptadecanoyllipoteichoic acid (n=24), linked, unsubstituted -> 24 AMP + 24 H2O + Isoheptadecanoyllipoteichoic acid (n=24), linked, D-alanine substituted + 24 Diphosphate | cytosol | - | HMPREF9980_RS06940 | -
TECA5SI17: isoheptadecanoyl-lipoteichoic acid synthesis (n=24), linked, N-acetylglucosamine substituted | Isoheptadecanoyllipoteichoic acid (n=24), linked, unsubstituted + 24 UDP-N-acetyl-alpha-D-glucosamine(2-) <-> 24 H+ + Isoheptadecanoyllipoteichoic acid (n=24), linked, N-acetyl-D-glucosamine + 24 UDP | cytosol | 2.7.8.- | HMPREF9980_RS06475 | -
IPDUDPMG: isopentadecanoyl-UDP-glucosyltransferase (monoglucosyl) | 1,2-Diisopentadecanoyl-sn-glycerol + UDPglucose <-> H+ + Monoglucosyl-1,2 diisopentadecanoylglycerol + UDP | cytosol | - | HMPREF9980_RS10835 | -
IPDUDPG: isopentadecanoyl-UDP-glucosyltransferase (diglucosyl) | Monoglucosyl-1,2 diisopentadecanoylglycerol + UDPglucose <-> Diglucosyl-1,2 diisopentadecanoylglycerol + H+ + UDP | cytosol | - | HMPREF9980_RS10835 | -
TECA1SI15: isopentadecanoyl-lipoteichoic acid synthesis (n=24), linked, unsubstituted | 24 CDPglycerol + Diglucosyl-1,2 diisopentadecanoylglycerol <-> 24 CMP + 24 H+ + Isopentadecanoyllipoteichoic acid (n=24), linked, unsubstituted | cytosol | 2.7.8.12 | HMPREF9980_RS03985 | -
TECA2SI15: Isopentadecanoyl-lipoteichoic acid synthesis n=24 linked glucose substituted | Isopentadecanoyllipoteichoic acid (n=24), linked, unsubstituted + 24 UDPglucose <-> 24 H+ + Isopentadecanoyllipoteichoic acid (n=24), linked, glucose substituted + 24 UDP | cytosol | - | HMPREF9980_RS02695 or HMPREF9980_RS04840 or HMPREF9980_RS02445 or HMPREF9980_RS04415 or HMPREF9980_RS04845 | -
TECA3SI15: Isopentadecanoyl-lipoteichoic acid synthesis n=24 unlinked D-alanine substituted | 24 D-alanine + 24 ATP + Isopentadecanoyllipoteichoic acid (n=24), linked, unsubstituted -> 24 AMP + 24 H2O + Isopentadecanoyllipoteichoic acid (n=24), linked, D-alanine substituted + 24 Diphosphate | cytosol | - | HMPREF9980_RS06940 | -
TECA5SI15: isopentadecanoyl-lipoteichoic acid synthesis (n=24), linked, N-acetylglucosamine substituted | Isopentadecanoyllipoteichoic acid (n=24), linked, unsubstituted + 24 UDP-N-acetyl-alpha-D-glucosamine(2-) <-> 24 H+ + Isopentadecanoyllipoteichoic acid (n=24), linked, N-acetyl-D-glucosamine + 24 UDP | cytosol | 2.7.8.- | HMPREF9980_RS06475 | -
ITDUDPMG: isotetradecanoyl-UDP-glucosyltransferase (monoglucosyl) | 1,2-Diisotetradecanoyl-sn-glycerol + UDPglucose <-> H+ + Monoglucosyl-1,2 diisotetradecanoylglycerol + UDP | cytosol | - | HMPREF9980_RS10835 | -
ITDUDPG: isotetradecanoyl-UDP-glucosyltransferase (diglucosyl) | Monoglucosyl-1,2 diisotetradecanoylglycerol + UDPglucose <-> Diglucosyl-1,2 diisotetradecanoylglycerol + H+ + UDP | cytosol | - | HMPREF9980_RS10835 | -
TECA1SI14: isotetradecanoyl-lipoteichoic acid synthesis (n=24), linked, unsubstituted | 24 CDPglycerol + Diglucosyl-1,2 diisotetradecanoylglycerol <-> 24 CMP + 24 H+ + Isotetradecanoyllipoteichoic acid (n=24), linked, unsubstituted | cytosol | 2.7.8.12 | HMPREF9980_RS03985 | -
TECA2SI14: Isotetradecanoyl-lipoteichoic acid synthesis n=24 linked glucose substituted | Isotetradecanoyllipoteichoic acid (n=24), linked, unsubstituted + 24 UDPglucose <-> 24 H+ + Isotetradecanoyllipoteichoic acid (n=24), linked, glucose substituted + 24 UDP | cytosol | - | HMPREF9980_RS04415 or HMPREF9980_RS04845 or HMPREF9980_RS02445 or HMPREF9980_RS02695 or HMPREF9980_RS04840 | -
TECA3SI14: Isotetradecanoyl-lipoteichoic acid synthesis n=24 unlinked D-alanine substituted | 24 D-alanine + 24 ATP + Isotetradecanoyllipoteichoic acid (n=24), linked, unsubstituted -> 24 AMP + 24 H2O + Isotetradecanoyllipoteichoic acid (n=24), linked, D-alanine substituted + 24 Diphosphate | cytosol | - | HMPREF9980_RS06940 | -
TECA5SI14: isotetradecanoyl-lipoteichoic acid synthesis (n=24), linked, N-acetylglucosamine substituted | Isotetradecanoyllipoteichoic acid (n=24), linked, unsubstituted + 24 UDP-N-acetyl-alpha-D-glucosamine(2-) <-> 24 H+ + Isotetradecanoyllipoteichoic acid (n=24), linked, N-acetyl-D-glucosamine + 24 UDP | cytosol | 2.7.8.- | HMPREF9980_RS06475 | -
IXDUDPMG: isohexadecanoyl-UDP-glucosyltransferase (monoglucosyl) | 1,2-Diisohexadecanoyl-sn-glycerol + UDPglucose <-> H+ + Monoglucosyl-1,2 diisohexadecanoylglycerol + UDP | cytosol | - | HMPREF9980_RS10835 | -
IXDUDPG: isohexadecanoyl-UDP-glucosyltransferase (diglucosyl) | Monoglucosyl-1,2 diisohexadecanoylglycerol + UDPglucose <-> Diglucosyl-1,2 diisohexadecanoylglycerol + H+ + UDP | cytosol | - | HMPREF9980_RS10835 | -
TECA1SI16: isohexadecanoyl-lipoteichoic acid synthesis (n=24), linked, unsubstituted | 24 CDPglycerol + Diglucosyl-1,2 diisohexadecanoylglycerol <-> 24 CMP + 24 H+ + Isohexadecanoyllipoteichoic acid (n=24), linked, unsubstituted | cytosol | 2.7.8.12 | HMPREF9980_RS03985 | -
TECA2SI16: Isohexadecanoyl-lipoteichoic acid synthesis n=24 linked glucose substituted | Isohexadecanoyllipoteichoic acid (n=24), linked, unsubstituted + 24 UDPglucose <-> 24 H+ + Isohexadecanoyllipoteichoic acid (n=24), linked, glucose substituted + 24 UDP | cytosol | - | HMPREF9980_RS02445 or HMPREF9980_RS02695 or HMPREF9980_RS04840 or HMPREF9980_RS04415 or HMPREF9980_RS04845 | -
TECA3SI16: Isohexadecanoyl-lipoteichoic acid synthesis n=24 unlinked D-alanine substituted | 24 D-alanine + 24 ATP + Isohexadecanoyllipoteichoic acid (n=24), linked, unsubstituted -> 24 AMP + 24 H2O + Isohexadecanoyllipoteichoic acid (n=24), linked, D-alanine substituted + 24 Diphosphate | cytosol | - | HMPREF9980_RS06940 | -
TECA5SI16: isohexadecanoyl-lipoteichoic acid synthesis (n=24), linked, N-acetylglucosamine substituted | Isohexadecanoyllipoteichoic acid (n=24), linked, unsubstituted + 24 UDP-N-acetyl-alpha-D-glucosamine(2-) <-> 24 H+ + Isohexadecanoyllipoteichoic acid (n=24), linked, N-acetyl-D-glucosamine + 24 UDP | cytosol | 2.7.8.- | HMPREF9980_RS06475 | -
MUDPMGT: Myristoyl-UDP-glucosyltransferase monoglucosyl | 1,2-Diacyl-sn-glycerol (ditetradecanoyl, n-C14:0) + UDPglucose <-> H+ + Monoglucosyl-1,2 dimyristoylglycerol + UDP | cytosol | - | HMPREF9980_RS10835 | -
MUDPDGT: Myristoyl-UDP-glucosyltransferase diglucosyl | Monoglucosyl-1,2 dimyristoylglycerol + UDPglucose <-> Diglucosyl-1,2 dimyristoylglycerol + H+ + UDP | cytosol | - | HMPREF9980_RS10835 | -
TECA1S140: myristoyl-lipoteichoic acid synthesis (n=24), linked, unsubstituted | 24 CDPglycerol + Diglucosyl-1,2 dimyristoylglycerol <-> 24 CMP + 24 H+ + Myristoyllipoteichoic acid (n=24), linked, unsubstituted | cytosol | 2.7.8.12 | HMPREF9980_RS03985 | -
TECA2S140: Myristoyl-lipoteichoic acid synthesis n=24 linked glucose substituted | Myristoyllipoteichoic acid (n=24), linked, unsubstituted + 24 UDPglucose <-> 24 H+ + Myristoyllipoteichoic acid (n=24), linked, glucose substituted + 24 UDP | cytosol | - | HMPREF9980_RS02445 or HMPREF9980_RS02695 or HMPREF9980_RS04840 or HMPREF9980_RS04415 or HMPREF9980_RS04845 | -
TECA3S140: Myristoyl-lipoteichoic acid synthesis n=24 unlinked D-alanine substituted | 24 D-alanine + 24 ATP + Myristoyllipoteichoic acid (n=24), linked, unsubstituted -> 24 AMP + 24 H2O + Myristoyllipoteichoic acid (n=24), linked, D-alanine substituted + 24 Diphosphate | cytosol | - | HMPREF9980_RS06940 | -
TECA5S140: myristoyl-lipoteichoic acid synthesis (n=24), linked, N-acetylglucosamine substituted | Myristoyllipoteichoic acid (n=24), linked, unsubstituted + 24 UDP-N-acetyl-alpha-D-glucosamine(2-) <-> 24 H+ + Myristoyllipoteichoic acid (n=24), linked, N-acetyl-D-glucosamine + 24 UDP | cytosol | 2.7.8.- | HMPREF9980_RS06475 | -
PGAMT: phosphoglucosamine mutase | D-Glucosamine 1-phosphate <-> D-Glucosamine 6-phosphate | cytosol | 5.4.2.10 | 979214.3.1971_3.peg or 979214.3.2225_3.peg | -
PUDPMGT: Palmitoyl-UDP-glucosyltransferase monoglucosyl | 1,2-Diacyl-sn-glycerol (dihexadecanoyl, n-C16:0) + UDPglucose <-> H+ + Monoglucosyl-1,2 dipalmitoylglycerol + UDP | cytosol | - | HMPREF9980_RS10835 | -
PUDPDGT: Palmitoyl-UDP-glucosyltransferase diglucosyl | Monoglucosyl-1,2 dipalmitoylglycerol + UDPglucose <-> Diglucosyl-1,2 dipalmitoylglycerol + H+ + UDP | cytosol | - | HMPREF9980_RS10835 | -
TECA1S160: palmitoyl-lipoteichoic acid synthesis (n=24), linked, unsubstituted | 24 CDPglycerol + Diglucosyl-1,2 dipalmitoylglycerol <-> 24 CMP + 24 H+ + Palmitoyllipoteichoic acid (n=24), linked, unsubstituted | cytosol | 2.7.8.12 | HMPREF9980_RS03985 | -
TECA2S160: Palmitoyl-lipoteichoic acid synthesis n=24 linked glucose substituted | Palmitoyllipoteichoic acid (n=24), linked, unsubstituted + 24 UDPglucose <-> 24 H+ + Palmitoyllipoteichoic acid (n=24), linked, glucose substituted + 24 UDP | cytosol | - | HMPREF9980_RS04415 or HMPREF9980_RS04845 or HMPREF9980_RS02695 or HMPREF9980_RS04840 or HMPREF9980_RS02445 | -
TECA3S160: Palmitoyl-lipoteichoic acid synthesis n=24 unlinked D-alanine substituted | 24 D-alanine + 24 ATP + Palmitoyllipoteichoic acid (n=24), linked, unsubstituted -> 24 AMP + 24 H2O + Palmitoyllipoteichoic acid (n=24), linked, D-alanine substituted + 24 Diphosphate | cytosol | - | HMPREF9980_RS06940 | -
TECA5S160: palmitoyl-lipoteichoic acid synthesis (n=24), linked, N-acetylglucosamine substituted | Palmitoyllipoteichoic acid (n=24), linked, unsubstituted + 24 UDP-N-acetyl-alpha-D-glucosamine(2-) <-> 24 H+ + Palmitoyllipoteichoic acid (n=24), linked, N-acetyl-D-glucosamine + 24 UDP | cytosol | 2.7.8.- | HMPREF9980_RS06475 | -
SGAT: Stearoyl-glycerol-3-phosphate O-acyltransferase | Glycerol 3-phosphate + Stearoyl-CoA (n-C18:0CoA) -> 1-octadecanoyl-sn-glycerol 3-phosphate + CoA | cytosol | - | plsY or (HMPREF9980_RS09970 and HMPREF9980_RS08570) | -
SUDPMGT: Stearoyl-UDP-glucosyltransferase monoglucosyl | 1,2-Diacyl-sn-glycerol (dioctadecanoyl, n-C18:0) + UDPglucose -> H+ + Monoglucosyl-1,2 distearoylglycerol + UDP | cytosol | - | HMPREF9980_RS10835 | -
SUDPDGT: Stearoyl-UDP-glucosyltransferase diglucosyl | Monoglucosyl-1,2 distearoylglycerol + UDPglucose -> Diglucosyl-1,2 distearoylglycerol + H+ + UDP | cytosol | - | HMPREF9980_RS10835 | -
TECA1S180: stearoyl-lipoteichoic acid synthesis (n=24), linked, unsubstituted | 24 CDPglycerol + Diglucosyl-1,2 distearoylglycerol <-> 24 CMP + 24 H+ + Stearoyllipoteichoic acid (n=24), linked, unsubstituted | cytosol | 2.7.8.12 | HMPREF9980_RS03985 | -
TECA2S180: Stearoyl-lipoteichoic acsd synthesis n=24 linked glucose substituted | Stearoyllipoteichoic acid (n=24), linked, unsubstituted + 24 UDPglucose <-> 24 H+ + Stearoyllipoteichoic acid (n=24), linked, glucose substituted + 24 UDP | cytosol | - | HMPREF9980_RS04415 or HMPREF9980_RS04845 or HMPREF9980_RS02445 or HMPREF9980_RS02695 or HMPREF9980_RS04840 | -
TECA3S180: Stearoyl-lipoteichoic acid synthesis n=24 unlinked D-alanine substituted | 24 D-alanine + 24 ATP + Stearoyllipoteichoic acid (n=24), linked, unsubstituted -> 24 AMP + 24 H2O + 24 Diphosphate + Stearoyllipoteichoic acid (n=24), linked, D-alanine substituted | cytosol | - | HMPREF9980_RS06940 | -
TECA5S180: stearoyl-lipoteichoic acid synthesis (n=24), linked, N-acetylglucosamine substituted | Stearoyllipoteichoic acid (n=24), linked, unsubstituted + 24 UDP-N-acetyl-alpha-D-glucosamine(2-) <-> 24 H+ + Stearoyllipoteichoic acid (n=24), linked, N-acetyl-D-glucosamine + 24 UDP | cytosol | 2.7.8.- | HMPREF9980_RS06475 | -
TDG3PACT: Tetradecanoyl-CoA(myristoyl)-glycerol-3-phosphate O-acyltransferase | Glycerol 3-phosphate + Tetradecanoyl-CoA (n-C14:0CoA) <-> 1-tetradecanoyl-sn-glycerol 3-phosphate + CoA | cytosol | - | plsY or (HMPREF9980_RS08570 and HMPREF9980_RS09970) | -
TECA1SAI15: anteisopentadecanoyl-lipoteichoic acid synthesis (n=24), linked, unsubstituted | 24 CDPglycerol + Diglucosyl-1,2 dianteisopentadecanoylglycerol <-> Anteisopentadecanoyllipoteichoic acid (n=24), linked, unsubstituted + 24 CMP + 24 H+ | cytosol | 2.7.8.12 | HMPREF9980_RS03985 | -
TECA2SAI15: Anteisopentadecanoyl-lipoteichoic acid synthesis n=24 linked glucose substituted | Anteisopentadecanoyllipoteichoic acid (n=24), linked, unsubstituted + 24 UDPglucose <-> Anteisopentadecanoyllipoteichoic acid (n=24), linked, glucose substituted + 24 H+ + 24 UDP | cytosol | - | HMPREF9980_RS04415 or HMPREF9980_RS04845 or HMPREF9980_RS02445 or HMPREF9980_RS02695 or HMPREF9980_RS04840 | -
TECA3SAI15: Anteisopentadecanoyl-lipoteichoic acid synthesis n=24 unlinked D-alanine substituted | Anteisopentadecanoyllipoteichoic acid (n=24), linked, unsubstituted + 24 D-alanine + 24 ATP -> Anteisopentadecanoyllipoteichoic acid (n=24), linked, D-alanine substituted + 24 AMP + 24 H2O + 24 Diphosphate | cytosol | - | HMPREF9980_RS06940 | -
TECA5SAI15: anteisopentadecanoyl-lipoteichoic acid synthesis (n=24), linked, N-acetylglucosamine substituted | Anteisopentadecanoyllipoteichoic acid (n=24), linked, unsubstituted + 24 UDP-N-acetyl-alpha-D-glucosamine(2-) <-> Anteisopentadecanoyllipoteichoic acid (n=24), linked, N-acetyl-D-glucosamine + 24 H+ + 24 UDP | cytosol | 2.7.8.- | HMPREF9980_RS06475 | -
TECA1SAI17: anteisoheptadecanoyl-lipoteichoic acid synthesis (n=24), linked, unsubstituted | 24 CDPglycerol + Diglucosyl-1,2 dianteisoheptadecanoylglycerol <-> Anteisoheptadecanoyllipoteichoic acid (n=24), linked, unsubstituted + 24 CMP + 24 H+ | cytosol | 2.7.8.12 | HMPREF9980_RS03985 | -
TECA2SAI17: Anteisoheptadecanoyl-lipoteichoic acid synthesis n=24 linked glucose substituted | Anteisoheptadecanoyllipoteichoic acid (n=24), linked, unsubstituted + 24 UDPglucose <-> Anteisoheptadecanoyllipoteichoic acid (n=24), linked, glucose substituted + 24 H+ + 24 UDP | cytosol | - | HMPREF9980_RS04840 or HMPREF9980_RS02695 or HMPREF9980_RS02445 or HMPREF9980_RS04845 or HMPREF9980_RS04415 | -
TECA3SAI17: Anteisoheptadecanoyl-lipoteichoic acid synthesis n=24 unlinked D-alanine substituted | Anteisoheptadecanoyllipoteichoic acid (n=24), linked, unsubstituted + 24 D-alanine + 24 ATP -> Anteisoheptadecanoyllipoteichoic acid (n=24), linked, D-alanine substituted + 24 AMP + 24 H2O + 24 Diphosphate | cytosol | - | HMPREF9980_RS06940 | -
TECA5SAI17: anteisoheptadecanoyl-lipoteichoic acid synthesis (n=24), linked, N-acetylglucosamine substituted | Anteisoheptadecanoyllipoteichoic acid (n=24), linked, unsubstituted + 24 UDP-N-acetyl-alpha-D-glucosamine(2-) <-> Anteisoheptadecanoyllipoteichoic acid (n=24), linked, N-acetyl-D-glucosamine + 24 H+ + 24 UDP | cytosol | 2.7.8.- | HMPREF9980_RS06475 | -
UAPGR: UDP-N-acetylenolpyruvoylglucosamine reductase | H+ + NADPH + UDP-N-acetyl-3-O-(1-carboxyvinyl)-D-glucosamine -> NADP+ + UDP-N-acetylmuramate | cytosol | 1.1.1.158 | WP_002445929.1 or HMPREF9980_RS06430 | -
UAMAS: UDP-N-acetylmuramoyl-L-alanine synthetase | L-alanine + ATP + UDP-N-acetylmuramate -> ADP + H+ + phosphate + UDP-N-acetylmuramoyl-L-alanine | cytosol | 6.3.2.8 | WP_002447448.1 or HMPREF9980_RS11600 | -
UAMAGS: UDP-N-acetylmuramoyl-L-alanyl-D-glutamate synthetase | ATP + D-Glutamate + UDP-N-acetylmuramoyl-L-alanine -> ADP + H+ + phosphate + UDP-N-acetylmuramoyl-L-alanyl-D-glutamate | cytosol | 6.3.2.9 | WP_002486280.1 or HMPREF9980_RS10190 | -
AMAGLL: UDP-N-acetylmuramoyl-L-alanyl-D-glutamate:L-lysine ligase | ATP + L-lysine + UDP-N-acetylmuramoyl-L-alanyl-D-glutamate <-> ADP + H+ + phosphate + UDP-N-acetylmuramoyl-L-alanyl-alpha-D-glutamyl-L-lysine | cytosol | - | HMPREF9980_RS07645 or WP_002446539.1 | -
UAAGDS: UDP-N-acetylmuramoyl-L-alanyl-D-glutamyl-meso-2,6-diaminopimelate synthetase | meso-2,6-Diaminoheptanedioate + ATP + UDP-N-acetylmuramoyl-L-alanyl-D-glutamate -> ADP + H+ + phosphate + UDP-N-acetylmuramoyl-L-alanyl-D-gamma-glutamyl-meso-2,6-diaminopimelate | cytosol | 6.3.2.13 | - | -
UGMDDS: UDP-N-acetylmuramoyl-L-alanyl-D-glutamyl-meso-2,6-diaminopimeloyl-D-alanyl-D-alanine synthetase | D-Alanyl-D-alanine + ATP + UDP-N-acetylmuramoyl-L-alanyl-D-gamma-glutamyl-meso-2,6-diaminopimelate -> ADP + H+ + phosphate + UDP-N-acetylmuramoyl-L-alanyl-D-glutamyl-meso-2,6-diaminopimeloyl-D-alanyl-D-alanine | cytosol | 6.3.2.15 | WP_002496977.1 | -
UDCPDPS: Undecaprenyl diphosphate synthase | Farnesyl diphosphate + 8 Isopentenyl diphosphate -> 8 Diphosphate + Undecaprenyl diphosphate | cytosol | 2.5.1.31 | HMPREF9980_RS09825 | -
URFGTT | 2-Octaprenyl-6-methoxy-1,4-benzoquinone + S-Adenosyl-L-methionine -> 2-Octaprenyl-3-methyl-6-methoxy-1,4-benzoquinone + S-Adenosyl-L-homocysteine + H+ | cytosol | 2.1.1.- | 979214.3.791_13.peg | -